glycolysis IV (plant cytosol) in an organism or community that the file does not name
Subsystem of 4_gapfilling_aucome (AuReMe/MeneVal), a genome-scale metabolic model of an organism or community that the file does not name. It holds 8 reactions and 19 genes.

1. Enolase (2PGADEHYDRAT-RXN)
   2-phospho-D-glycerate <=> H2O + phosphoenolpyruvate  (cytosol)
   Genes: (c1971) or (c3344) or (c4920)

2. Pyruvate kinase I (PEPDEPHOS-RXN)
   H+ + phosphoenolpyruvate + ADP => pyruvate + ATP  (cytosol)
   Genes: (c2268) or (c2071)

3. Probable phosphoglycerate mutase 2 (3PGAREARR-RXN)
   2-phospho-D-glycerate <=> 3-phospho-D-glycerate  (cytosol)
   Genes: (c4438) or (c0831) or (c5482)

4. Phosphoglycerate kinase (PHOSGLYPHOS-RXN)
   3-phospho-D-glycerate + ATP <=> 3-phospho-D-glyceroyl phosphate + ADP  (cytosol)
   Genes: c3504

5. Glyceraldehyde 3-phosphate dehydrogenase A (GAPOXNPHOSPHN-RXN)
   D-glyceraldehyde 3-phosphate + phosphate + NAD+ <=> H+ + 3-phospho-D-glyceroyl phosphate + NADH  (cytosol)
   Genes: (c2184) or (c1843)

6. 6-phosphofructokinase isozyme 2 (6PFRUCTPHOS-RXN)
   ATP + β-D-fructofuranose 6-phosphate => H+ + ADP + β-D-fructose 1,6-bisphosphate  (cytosol)
   Genes: (c4867) or (c2121)

7. Fructose-bisphosphate aldolase class II (F16ALDOLASE-RXN)
   β-D-fructose 1,6-bisphosphate <=> glycerone phosphate + D-glyceraldehyde 3-phosphate  (cytosol)
   Genes: (c3503) or (c4284) or (c2623) or (c4483) or (c2177)

8. Triosephosphate isomerase (TRIOSEPISOMERIZATION-RXN)
   D-glyceraldehyde 3-phosphate <=> glycerone phosphate  (cytosol)
   Genes: c4871

Genes: c1971, c3344, c4920, c4438, c0831, c5482, c4867, c2121, c3503, c4284, c2623, c4483, c2177, c2184, c1843, c2268, c2071, c3504, c4871